test (arendma/Crekapp): Butanoate metabolism
Organism: an organism or community that the file does not name
40 reactions and 12 genes.

reaction | equation | compartment | EC | gene rule | PMID
BNOR: butanal:NAD+ oxidoreductase (CoA-acylating) | Butanal + CoA + NAD+ → Butanoyl-CoA + H+ + NADH | cytosol | 1.2.1.10 | A8JI07 | -
BCACT: butanoyl-CoA:acetate CoA transferase | Acetate + Butanoyl-CoA → Acetyl-CoA + Butyrate (n-C4:0) | cytosol | 2.8.3.8 | - | -
BCACT_REV: butanoyl-CoA:acetate CoA transferase (reversible) | Acetyl-CoA + Butyrate (n-C4:0) → Acetate + Butanoyl-CoA | cytosol | 2.8.3.8 | - | -
BCORNo1: butanoyl-CoA:(acceptor) 2,3-oxidoreductase (No1) | Butanoyl-CoA + NAD+ + 0.00028345 prot_A8IPE0 → Crotonoyl-CoA + H+ + NADH | cytosol | - | A8IPE0 | -
HBCHLR_REV: (3R)-3-Hydroxybutanoyl-CoA hydro-lyase (reversible) | Crotonoyl-CoA + H2O → (R)-3-Hydroxybutanoyl-CoA | cytosol | 4.2.1.55 | A0A2K3E1B3 | -
HBCHLR: (3R)-3-Hydroxybutanoyl-CoA hydro-lyase | (R)-3-Hydroxybutanoyl-CoA → Crotonoyl-CoA + H2O | cytosol | 4.2.1.55 | A0A2K3E1B3 | -
BCOR_REVNo1: butanoyl-CoA:(acceptor) 2,3-oxidoreductase (reversible) (No1) | Crotonoyl-CoA + H+ + NADH + 0.00028345 prot_A8IPE0 → Butanoyl-CoA + NAD+ | cytosol | - | A8IPE0 | -
arm_HBCHL_REV: 3-Hydroxybutanoyl-CoA hydro-lyase (reversible) (arm) | Crotonoyl-CoA + H2O → pmet_HBCHL_REV | cytosol | - | A0A2K3CS97 or A0A2K3E1B3 | -
HBCHL_REVNo1: 3-Hydroxybutanoyl-CoA hydro-lyase (reversible) (No1) | 1.462e-05 prot_A0A2K3CS97 + pmet_HBCHL_REV → (S)-3-Hydroxybutanoyl-CoA | cytosol | - | A0A2K3CS97 | -
HBCO_nadp_REV: 3-Hydroxybutanoyl-CoA:NADP+ oxidoreductase (reversible) | (S)-3-Hydroxybutanoyl-CoA + NADP+ → Acetoacetyl-CoA + H+ + NADPH | cytosol | 1.1.1.157 | A0A2K3D509 | -
HBCO_nadp: 3-Hydroxybutanoyl-CoA:NADP+ oxidoreductase | Acetoacetyl-CoA + H+ + NADPH → (S)-3-Hydroxybutanoyl-CoA + NADP+ | cytosol | 1.1.1.157 | A0A2K3D509 | -
arm_HBCHL: 3-Hydroxybutanoyl-CoA hydro-lyase (arm) | (S)-3-Hydroxybutanoyl-CoA → pmet_HBCHL | cytosol | - | A0A2K3CS97 or A0A2K3E1B3 | -
HBCHLNo1: 3-Hydroxybutanoyl-CoA hydro-lyase (No1) | pmet_HBCHL + 1.8519e-05 prot_A0A2K3CS97 → Crotonoyl-CoA + H2O | cytosol | - | A0A2K3CS97 | -
HBCHLNo2: 3-Hydroxybutanoyl-CoA hydro-lyase (No2) | pmet_HBCHL + 1.8519e-05 prot_A0A2K3E1B3 → Crotonoyl-CoA + H2O | cytosol | - | A0A2K3E1B3 | -
HBCONo1: 3-Hydroxybutanoyl-CoA:NAD+ oxidoreductase (No1) | (S)-3-Hydroxybutanoyl-CoA + NAD+ + 1.8519e-05 prot_A0A2K3CS97 → Acetoacetyl-CoA + H+ + NADH | cytosol | - | A0A2K3CS97 | -
HBCHL_REVNo2: 3-Hydroxybutanoyl-CoA hydro-lyase (reversible) (No2) | 1.462e-05 prot_A0A2K3E1B3 + pmet_HBCHL_REV → (S)-3-Hydroxybutanoyl-CoA | cytosol | - | A0A2K3E1B3 | -
BNORh: butanal:NAD+ oxidoreductase (CoA-acylating), chloroplast | Butanal + CoA + NAD+ → Butanoyl-CoA + H+ + NADH | chloroplast | 1.2.1.10 | A8JI07 | -
BTS: butanol synthase | Butanal + H+ + NADH → 1-Butanol + NAD+ | cytosol | 1.1.1.- | A0A2K3DES2 | -
BTS_nadph: butanol synthase (NADPH) | Butanal + H+ + NADPH → 1-Butanol + NADP+ | cytosol | 1.1.1.- | A0A2K3DES2 | -
SSNOh: succinate-semialdehyde:NAD+ oxidoreductase, chloroplast | H2O + NAD+ + Succinic semialdehyde → 2 H+ + NADH + Succinate | chloroplast | 1.2.1.24 | A0A2K3DI27 | -
SSNOm: succinate-semialdehyde:NAD+ oxidoreductase, mitochondria | H2O + NAD+ + Succinic semialdehyde → 2 H+ + NADH + Succinate | mitochondria | 1.2.1.24 | A0A2K3DI27 | -
APLhNo1: 2-Acetolactate pyruvate-lyase (carboxylating), chloroplast (No1) | 2-(alpha-Hydroxyethyl)thiamine diphosphate [chloroplast] + Pyruvate [chloroplast] + 1.7253e-05 prot_A0A2K3E8D8 [cytosol] + 1.7253e-05 prot_O22547 [cytosol] → (S)-2-Acetolactate [chloroplast] + Thiamine diphosphate [chloroplast] | several | - | A0A2K3E8D8 and O22547 | -
APLmNo1: 2-Acetolactate pyruvate-lyase (carboxylating), mitochondria (No1) | 2-(alpha-Hydroxyethyl)thiamine diphosphate [mitochondria] + Pyruvate [mitochondria] + 1.7253e-05 prot_A0A2K3E8D8 [cytosol] + 1.7253e-05 prot_O22547 [cytosol] → (S)-2-Acetolactate [mitochondria] + Thiamine diphosphate [mitochondria] | several | - | A0A2K3E8D8 and O22547 | -
HBCO_nadp_m: 3-Hydroxybutanoyl-CoA:NADP+ oxidoreductase, mitochondria | Acetoacetyl-CoA + H+ + NADPH → (S)-3-Hydroxybutanoyl-CoA + NADP+ | mitochondria | 1.1.1.157 | A0A2K3D509 | -
HBCO_nadp_m_REV: 3-Hydroxybutanoyl-CoA:NADP+ oxidoreductase, mitochondria (reversible) | (S)-3-Hydroxybutanoyl-CoA + NADP+ → Acetoacetyl-CoA + H+ + NADPH | mitochondria | 1.1.1.157 | A0A2K3D509 | -
arm_HBCHLm: 3-Hydroxybutanoyl-CoA hydro-lyase, mitochondria (arm) | (S)-3-Hydroxybutanoyl-CoA → pmet_HBCHLm | mitochondria | - | A0A2K3DC00 or A0A2K3CS97 or A8IRX0 | -
HBCHLmNo1: 3-Hydroxybutanoyl-CoA hydro-lyase, mitochondria (No1) | pmet_HBCHLm [mitochondria] + 1.8519e-05 prot_A0A2K3DC00 [cytosol] → Crotonoyl-CoA [mitochondria] + H2O [mitochondria] | several | - | A0A2K3DC00 | -
arm_HBCHLm_REV: 3-Hydroxybutanoyl-CoA hydro-lyase, mitochondria (reversible) (arm) | Crotonoyl-CoA + H2O → pmet_HBCHLm_REV | mitochondria | - | A0A2K3DC00 or A0A2K3CS97 or A8IRX0 | -
HBCHLm_REVNo1: 3-Hydroxybutanoyl-CoA hydro-lyase, mitochondria (reversible) (No1) | 1.462e-05 prot_A0A2K3DC00 [cytosol] + pmet_HBCHLm_REV [mitochondria] → (S)-3-Hydroxybutanoyl-CoA [mitochondria] | several | - | A0A2K3DC00 | -
arm_HBCOm: 3-Hydroxybutanoyl-CoA:NAD+ oxidoreductase, mitochondria (arm) | (S)-3-Hydroxybutanoyl-CoA + NAD+ → pmet_HBCOm | mitochondria | - | A0A2K3CS97 or A8IRX0 | -
HBCOmNo1: 3-Hydroxybutanoyl-CoA:NAD+ oxidoreductase, mitochondria (No1) | 1.8519e-05 prot_A0A2K3CS97 [cytosol] + pmet_HBCOm [mitochondria] → Acetoacetyl-CoA [mitochondria] + H+ [mitochondria] + NADH [mitochondria] | several | - | A0A2K3CS97 | -
HBCOmNo2: 3-Hydroxybutanoyl-CoA:NAD+ oxidoreductase, mitochondria (No2) | 1.8519e-05 prot_A8IRX0 [cytosol] + pmet_HBCOm [mitochondria] → Acetoacetyl-CoA [mitochondria] + H+ [mitochondria] + NADH [mitochondria] | several | - | A8IRX0 | -
HBCHLm_REVNo2: 3-Hydroxybutanoyl-CoA hydro-lyase, mitochondria (reversible) (No2) | 1.462e-05 prot_A0A2K3CS97 [cytosol] + pmet_HBCHLm_REV [mitochondria] → (S)-3-Hydroxybutanoyl-CoA [mitochondria] | several | - | A0A2K3CS97 | -
HBCHLm_REVNo3: 3-Hydroxybutanoyl-CoA hydro-lyase, mitochondria (reversible) (No3) | 1.462e-05 prot_A8IRX0 [cytosol] + pmet_HBCHLm_REV [mitochondria] → (S)-3-Hydroxybutanoyl-CoA [mitochondria] | several | - | A8IRX0 | -
HBCHLmNo2: 3-Hydroxybutanoyl-CoA hydro-lyase, mitochondria (No2) | 1.8519e-05 prot_A0A2K3CS97 [cytosol] + pmet_HBCHLm [mitochondria] → Crotonoyl-CoA [mitochondria] + H2O [mitochondria] | several | - | A0A2K3CS97 | -
HBCHLmNo3: 3-Hydroxybutanoyl-CoA hydro-lyase, mitochondria (No3) | pmet_HBCHLm [mitochondria] + 1.8519e-05 prot_A8IRX0 [cytosol] → Crotonoyl-CoA [mitochondria] + H2O [mitochondria] | several | - | A8IRX0 | -
HBNOm: 3-Hydroxybutanoate:NAD+ oxidoreductase, mitochondria | (R)-3-Hydroxybutanoate + NAD+ → Acetoacetate + H+ + NADH | mitochondria | 1.1.1.30 | A0A2K3DLE1 | -
HBNOm_REV: 3-Hydroxybutanoate:NAD+ oxidoreductase, mitochondria (reversible) | Acetoacetate + H+ + NADH → (R)-3-Hydroxybutanoate + NAD+ | mitochondria | 1.1.1.30 | A0A2K3DLE1 | -
HBNOx: 3-Hydroxybutanoate:NAD+ oxidoreductase, glyoxysome | (R)-3-Hydroxybutanoate + NAD+ → Acetoacetate + H+ + NADH | glyoxysome | 1.1.1.30 | A0A2K3DLE1 | -
HBNOx_REV: 3-Hydroxybutanoate:NAD+ oxidoreductase, glyoxysome (reversible) | Acetoacetate + H+ + NADH → (R)-3-Hydroxybutanoate + NAD+ | glyoxysome | 1.1.1.30 | A0A2K3DLE1 | -